Biosynthesis of secondary metabolites - Streptomyces sp. CFMR 7 (part 2 of 3)
KEGG pathway scz01110
Organism: Streptomyces sp. CFMR 7 (Prokaryotes > Bacteria > Actinomycetota > Streptomyces)
The steps and any description are KEGG's general ones. This genome's genes are matched to them by orthology.

Further reactions:
3,5,7,9,11,13,15-Heptaoxo-hexadecanoyl-[acp] <=> 7,9,12-Octaketide intermediate 1 (R09259). Catalysed by minimal PKS ketosynthase (KS/KS alpha): ABE83_16245; minimal PKS chain-length factor (CLF/KS beta): ABE83_16240; minimal PKS acyl carrier protein: ABE83_16235.
7,9,12-Octaketide intermediate 1 <=> 7,9,12-Octaketide intermediate 2. 7,9,12-Octaketide intermediate 1 + NADPH + H+ <=> 7,9,12-Octaketide intermediate 2 + NADP+ (R09262, EC 1.1.1.-). Catalysed by ketoreductase: ABE83_16230.
7,9,12-Octaketide intermediate 2 <=> 7,9,12-Octaketide intermediate 3. 7,9,12-Octaketide intermediate 2 <=> 7,9,12-Octaketide intermediate 3 + 2 H2O (R09265, EC 4.2.1.-). Catalysed by aromatase: ABE83_16225.
Malonamoyl-[acyl-carrier protein] + Malonyl-CoA <=> 18-Carbamoyl-3,5,7,9,11,13,15,17-octaoxooctadecanoyl-[acp]. Malonamoyl-[acyl-carrier protein] + 8 Malonyl-CoA <=> 18-Carbamoyl-3,5,7,9,11,13,15,17-octaoxooctadecanoyl-[acp] + 8 CO2 + 8 CoA (R11516, EC 2.3.1.260). Catalysed by minimal PKS ketosynthase (KS/KS alpha): ABE83_16245; minimal PKS chain-length factor (CLF/KS beta): ABE83_16240; minimal PKS acyl carrier protein: ABE83_16235.
18-Carbamoyl-3,5,7,9,11,13,15,17-octaoxooctadecanoyl-[acp] <=> C-9 Reduced nonaketamide. 18-Carbamoyl-3,5,7,9,11,13,15,17-octaoxooctadecanoyl-[acp] + NADPH + H+ <=> C-9 Reduced nonaketamide + NADP+ (R06642, EC 1.1.1.-). Catalysed by ketoreductase: ABE83_16230.
Malonyl-CoA <=> 3,5,7,9,11,13,15,17,19-Nonaoxo-eicosanoyl-[acp]. 10 Malonyl-CoA + Acyl-carrier protein <=> 3,5,7,9,11,13,15,17,19-Nonaoxo-eicosanoyl-[acp] + 10 CO2 + 10 CoA (R06643, EC 2.3.1.235, 2.3.1.-). Catalysed by minimal PKS ketosynthase (KS/KS alpha): ABE83_16245; minimal PKS chain-length factor (CLF/KS beta): ABE83_16240; minimal PKS acyl carrier protein: ABE83_16235.
7,9,12-Decaketide intermediate 1 <=> 7,9,12-Decaketide intermediate 2. 7,9,12-Decaketide intermediate 1 + NADPH + H+ <=> 7,9,12-Decaketide intermediate 2 + NADP+ (R09263, EC 1.1.1.-). Catalysed by ketoreductase: ABE83_16230.
OPC8-CoA <=> trans-2-Enoyl-OPC8-CoA. OPC8-CoA + FAD <=> trans-2-Enoyl-OPC8-CoA + FADH2 (R07888, EC 1.3.3.6). Catalysed by acyl-CoA oxidase: ABE83_03195, ABE83_24370, ABE83_31970, ABE83_33035.
3-Oxo-OPC8-CoA <=> OPC6-CoA. OPC6-CoA + Acetyl-CoA <=> CoA + 3-Oxo-OPC8-CoA (R07891, EC 2.3.1.16). Catalysed by acetyl-CoA acyltransferase: ABE83_06390, ABE83_26465.
OPC6-CoA <=> trans-2-Enoyl-OPC6-CoA. OPC6-CoA + FAD <=> trans-2-Enoyl-OPC6-CoA + FADH2 (R07892, EC 1.3.3.6). Catalysed by acyl-CoA oxidase: ABE83_03195, ABE83_24370, ABE83_31970, ABE83_33035.
3-Oxo-OPC6-CoA <=> OPC4-CoA. OPC4-CoA + Acetyl-CoA <=> CoA + 3-Oxo-OPC6-CoA (R07895, EC 2.3.1.16). Catalysed by acetyl-CoA acyltransferase: ABE83_06390, ABE83_26465.
OPC4-CoA <=> trans-2-Enoyl-OPC4-CoA. OPC4-CoA + FAD <=> trans-2-Enoyl-OPC4-CoA + FADH2 (R07896, EC 1.3.3.6). Catalysed by acyl-CoA oxidase: ABE83_03195, ABE83_24370, ABE83_31970, ABE83_33035.
3-Oxo-OPC4-CoA <=> (+)-7-Isojasmonic acid CoA. (+)-7-Isojasmonic acid CoA + Acetyl-CoA <=> CoA + 3-Oxo-OPC4-CoA (R07899, EC 2.3.1.16). Catalysed by acetyl-CoA acyltransferase: ABE83_06390, ABE83_26465.
Acetyl-CoA <=> Acetoacetyl-CoA. 2 Acetyl-CoA <=> CoA + Acetoacetyl-CoA (R00238, EC 2.3.1.16, 2.3.1.9). Catalysed by acetyl-CoA C-acetyltransferase: ABE83_03830, ABE83_05915, ABE83_07225, ABE83_07965, ABE83_10590, ABE83_21300, ABE83_22615, ABE83_26250, ABE83_27920, ABE83_34035; acetyl-CoA acyltransferase: ABE83_06390, ABE83_26465.
trans-Anhydromevalonate 5-phosphate <=> Isopentenyl phosphate. trans-Anhydromevalonate 5-phosphate <=> Isopentenyl phosphate + CO2 (R12895, EC 4.1.1.126). Catalysed by flavin prenyltransferase: ABE83_21200.
Chorismate <=> 2-Amino-2-deoxyisochorismate. 2-Amino-2-deoxyisochorismate + L-Glutamate <=> Chorismate + L-Glutamine (R08956, EC 2.6.1.86). Catalysed by 2-amino-4-deoxychorismate synthase: ABE83_19215, ABE83_26420, ABE83_27390.
2-Amino-2-deoxyisochorismate <=> (5S,6S)-6-Amino-5-hydroxycyclohexa-1,3-diene-1-carboxylate. 2-Amino-2-deoxyisochorismate + H2O <=> (5S,6S)-6-Amino-5-hydroxycyclohexa-1,3-diene-1-carboxylate + Pyruvate (R11463, EC 3.3.2.15). Catalysed by trans-2,3-dihydro-3-hydroxyanthranilic acid synthase: ABE83_19210, ABE83_26415.
Chorismate <=> Isochorismate (R01717, EC 5.4.4.2). Catalysed by isochorismate synthase: ABE83_33695.
2-Phosphoglycolate <=> Glycolate. 2-Phosphoglycolate + H2O <=> Glycolate + Orthophosphate (R01334, EC 3.1.3.18). Catalysed by phosphoglycolate phosphatase: ABE83_15500, ABE83_23585.
Glycolate + Oxygen <=> Glyoxylate + Hydrogen peroxide (R00475, EC 1.1.3.15). Catalysed by glycolate dehydrogenase FAD-linked subunit: ABE83_23380.
Hydrogen peroxide <=> Oxygen. 2 Hydrogen peroxide <=> Oxygen + 2 H2O (R00009, EC 1.11.1.6). Catalysed by catalase: ABE83_05615, ABE83_09625, ABE83_11425.
Glycine <=> L-Serine. 5,10-Methylenetetrahydrofolate + Glycine + H2O <=> Tetrahydrofolate + L-Serine (R00945, EC 2.1.2.1). Catalysed by glycine hydroxymethyltransferase: glyA (ABE83_05645), ABE83_10030, ABE83_10750.
Glycine <=> Ammonia. Glycine + Tetrahydrofolate + NAD+ <=> 5,10-Methylenetetrahydrofolate + Ammonia + CO2 + NADH + H+ (R01221, EC 1.4.1.27). Catalysed by glycine cleavage system P protein (glycine dehydrogenase): ABE83_31120; dihydrolipoyl dehydrogenase: ABE83_27105; glycine cleavage system T protein (aminomethyltransferase): ABE83_10020; glycine cleavage system H protein: ABE83_10025.
alpha-D-Sedoheptulopyranose 7-phosphate <=> 2-epi-5-epi-Valiolone. alpha-D-Sedoheptulopyranose 7-phosphate <=> 2-epi-5-epi-Valiolone + Orthophosphate (R10937, EC 4.2.3.152). Catalysed by 2-epi-5-epi-valiolone synthase: ABE83_10155.
2-epi-5-epi-Valiolone 7-phosphate <=> 5-epi-Valiolone 7-phosphate (R11081, EC 5.1.3.35). Catalysed by 2-epi-5-epi-valiolone 7-phosphate 2-epimerase: ABE83_10140.
5-epi-Valiolone 7-phosphate <=> 5-epi-Valiolol 7-phosphate. 5-epi-Valiolone 7-phosphate + NADH + H+ <=> 5-epi-Valiolol 7-phosphate + NAD+ (R11243, EC 1.1.1.-). Catalysed by 2-epi-valiolone-7-phosphate 1-reductase: ABE83_10145.
Demethylmenaquinol <=> Menaquinol. Demethylmenaquinol + S-Adenosyl-L-methionine <=> Menaquinol + S-Adenosyl-L-homocysteine (R09736, EC 2.1.1.163). Catalysed by demethylmenaquinone methyltransferase / 2-methoxy-6-polyprenyl-1,4-benzoquinol methylase: ABE83_14465.
4-Hydroxybenzoate + all-trans-Polyprenyl diphosphate <=> 4-Hydroxy-3-polyprenylbenzoate. all-trans-Polyprenyl diphosphate + 4-Hydroxybenzoate <=> 4-Hydroxy-3-polyprenylbenzoate + Diphosphate (R05000, EC 2.5.1.39). Catalysed by 4-hydroxybenzoate polyprenyltransferase: ubiA (ABE83_21190).
4-Hydroxy-3-polyprenylbenzoate <=> 2-Polyprenylphenol. 2-Polyprenylphenol + CO2 <=> 4-Hydroxy-3-polyprenylbenzoate (R04985, EC 4.1.1.98). Catalysed by 4-hydroxy-3-polyprenylbenzoate decarboxylase: ABE83_21185; flavin prenyltransferase: ABE83_21200.
2-Methoxy-6-all-trans-polyprenyl-1,4-benzoquinol <=> 5-Methoxy-2-methyl-3-(all-trans-polyprenyl)benzene-1,4-diol. S-Adenosyl-L-methionine + 2-Methoxy-6-all-trans-polyprenyl-1,4-benzoquinol <=> S-Adenosyl-L-homocysteine + 5-Methoxy-2-methyl-3-(all-trans-polyprenyl)benzene-1,4-diol (R09737, EC 2.1.1.201). Catalysed by demethylmenaquinone methyltransferase / 2-methoxy-6-polyprenyl-1,4-benzoquinol methylase: ABE83_14465.
D-Fructose 6-phosphate <=> D-Mannose 6-phosphate. D-Mannose 6-phosphate <=> D-Fructose 6-phosphate (R00772, EC 5.3.1.8). Catalysed by mannose-6-phosphate isomerase: ABE83_22930.
D-Mannose 6-phosphate <=> D-Mannose 1-phosphate (R01818, EC 5.4.2.8). Catalysed by phosphomannomutase: ABE83_12805, manB (ABE83_22915); mannose-1-phosphate guanylyltransferase / phosphomannomutase: ABE83_31070.
D-Mannose 1-phosphate <=> GDP-mannose. GTP + D-Mannose 1-phosphate <=> Diphosphate + GDP-mannose (R00885, EC 2.7.7.13). Catalysed by mannose-1-phosphate guanylyltransferase: ABE83_22865; mannose-1-phosphate guanylyltransferase / phosphomannomutase: ABE83_31070.
Tetracycline <=> Chlortetracycline. Tetracycline + FADH2 + Cl- + Oxygen + H+ <=> Chlortetracycline + FAD + 2 H2O (R11478, EC 1.14.19.49). Catalysed by tetracycline 7-halogenase / FADH2 O2-dependent halogenase: ABE83_16275.
Glycine <=> 5-Aminolevulinate. Succinyl-CoA + Glycine <=> 5-Aminolevulinate + CoA + CO2 (R00830, EC 2.3.1.37). Catalysed by 5-aminolevulinate synthase: ABE83_03080.
Anthranilate <=> Anthraniloyl-CoA. ATP + Anthranilate + CoA <=> AMP + Diphosphate + Anthraniloyl-CoA (R00982, EC 6.2.1.32). Catalysed by 2-aminobenzoate-CoA ligase: ABE83_06700.
Anthraniloyl-CoA <=> 2-Methylquinolin-4-ol. Anthraniloyl-CoA + 2 Malonyl-CoA <=> 2-Methylquinolin-4-ol + 3 CO2 + 3 CoA (R12049, EC 2.3.1.-). Catalysed by acyl carrier protein: ABE83_03205, ABE83_03375, ABE83_05755, ABE83_19375, ABE83_19405, ABE83_24350, ABE83_25990, ABE83_33040, ABE83_34445.
Indoleglycerol phosphate <=> Indole. Indoleglycerol phosphate <=> Indole + D-Glyceraldehyde 3-phosphate (R02340, EC 4.2.1.20). Catalysed by tryptophan synthase alpha chain: ABE83_27815; tryptophan synthase beta chain: ABE83_27810.
L-Methionine <=> S-Adenosyl-L-methionine. Orthophosphate + Diphosphate + S-Adenosyl-L-methionine <=> ATP + L-Methionine + H2O (R00177, EC 2.5.1.6). Catalysed by S-adenosylmethionine synthetase: ABE83_06545, ABE83_30710.
L-4-Hydroxyphenylglycine + L-Arginine + L-Serine <=> Nocardicin G. 5 ATP + 3 L-4-Hydroxyphenylglycine + L-Arginine + L-Serine + H2O <=> 5 AMP + 5 Diphosphate + Nocardicin G + L-4-Hydroxyphenylglycyl-L-arginine (R10880). Catalysed by MbtH protein: ABE83_01205, ABE83_02270, ABE83_07135, ABE83_21250, ABE83_21640, ABE83_33720.
O-Phospho-L-serine <=> N-[(2S)-2-Amino-2-carboxyethyl]-L-glutamate. O-Phospho-L-serine + L-Glutamate <=> N-[(2S)-2-Amino-2-carboxyethyl]-L-glutamate + Orthophosphate (R11705, EC 2.5.1.140). Catalysed by N-(2-amino-2-carboxyethyl)-L-glutamate synthase: ABE83_02275, ABE83_19390.
L-Aspartate <=> (2S)-2-Nitrobutanedioate. L-Aspartate + 3 NADPH + 3 H+ + 3 Oxygen <=> (2S)-2-Nitrobutanedioate + 3 NADP+ + 4 H2O (R12907, EC 1.14.13.248). Catalysed by L-aspartate N-monooxygenase (nitrosuccinate-forming): ABE83_19265.
(2S)-2-Nitrobutanedioate <=> Nitrite. (2S)-2-Nitrobutanedioate <=> Fumarate + Nitrite (R12947, EC 4.3.99.5). Catalysed by nitrosuccinate lyase: ABE83_19260.
2-Hydroxy-5-methyl-1-naphthoate <=> 2,7-Dihydroxy-5-methyl-1-naphthoate. 2-Hydroxy-5-methyl-1-naphthoate + 2 Reduced ferredoxin + 2 H+ + Oxygen <=> 2,7-Dihydroxy-5-methyl-1-naphthoate + 2 Oxidized ferredoxin + H2O (R10796, EC 1.14.15.31). Catalysed by 2-hydroxy-5-methyl-1-naphthoate 7-hydroxylase: ABE83_03465, ABE83_04305, ABE83_15155.
Monodechloroaminopyrrolnitrin <=> Aminopyrrolnitrin. Monodechloroaminopyrrolnitrin + FADH2 + Cl- + Oxygen + H+ <=> Aminopyrrolnitrin + FAD + 2 H2O (R11106, EC 1.14.19.-). Catalysed by tetracycline 7-halogenase / FADH2 O2-dependent halogenase: ABE83_16275.
delta-Carotene <=> alpha-Carotene (R06962, EC 5.5.1.19). Catalysed by lycopene beta-cyclase: ABE83_00575.
Fe-coproporphyrin III <=> Heme. Fe-coproporphyrin III + 2 Hydrogen peroxide <=> Heme + 2 CO2 + 4 H2O (R11522, EC 1.3.98.5). Catalysed by hydrogen peroxide-dependent heme synthase: ABE83_06350.
L-Arogenate <=> L-Phenylalanine. L-Arogenate <=> L-Phenylalanine + H2O + CO2 (R00691, EC 4.2.1.51). Catalysed by prephenate dehydratase: ABE83_17900.
O-Acetyl-L-serine + Hydrogen sulfide <=> L-Cysteine. O-Acetyl-L-serine + Hydrogen sulfide <=> L-Cysteine + Acetate (R00897, EC 2.5.1.47). Catalysed by cysteine synthase: ABE83_32600.
trans,trans-Farnesyl diphosphate <=> di-trans,poly-cis-Undecaprenyl diphosphate. trans,trans-Farnesyl diphosphate + 8 Isopentenyl diphosphate <=> di-trans,poly-cis-Undecaprenyl diphosphate + 8 Diphosphate (R06447, EC 2.5.1.31). Catalysed by undecaprenyl diphosphate synthase: ABE83_25460.
trans,trans-Farnesyl diphosphate <=> (1E,4S,5E,7R)-Germacra-1(10),5-dien-11-ol. trans,trans-Farnesyl diphosphate + H2O <=> (1E,4S,5E,7R)-Germacra-1(10),5-dien-11-ol + Diphosphate (R07647, EC 4.2.3.22). Catalysed by germacradienol/geosmin synthase: ABE83_34050.
(1E,4S,5E,7R)-Germacra-1(10),5-dien-11-ol <=> Geosmin. (1E,4S,5E,7R)-Germacra-1(10),5-dien-11-ol + H2O <=> Geosmin + Acetone (R09487, EC 4.1.99.16). Catalysed by germacradienol/geosmin synthase: ABE83_34050.
Acyl-carrier protein + Malonyl-CoA <=> Malonyl-[acyl-carrier protein]. Malonyl-CoA + Acyl-carrier protein <=> CoA + Malonyl-[acyl-carrier protein] (R01626, EC 2.3.1.39). Catalysed by [acyl-carrier-protein] S-malonyltransferase: ABE83_03010, ABE83_24375, ABE83_26000.
Ultra-long-chain mono-unsaturated trans-2-enoyl-[acyl-carrier protein] <=> Ultra-long-chain mono-unsaturated acyl-[acyl-carrier protein]. Ultra-long-chain mono-unsaturated acyl-[acyl-carrier protein] + NAD+ <=> Ultra-long-chain mono-unsaturated trans-2-enoyl-[acyl-carrier protein] + NADH + H+ (R13269, EC 1.3.1.118). Catalysed by meromycolic acid enoyl-[acyl-carrier protein] reductase: ABE83_28890.
Ultra-long-chain di-unsaturated trans-2-enoyl-[acyl-carrier protein] <=> Ultra-long-chain di-unsaturated acyl-[acyl-carrier protein]. Ultra-long-chain di-unsaturated acyl-[acyl-carrier protein] + NAD+ <=> Ultra-long-chain di-unsaturated trans-2-enoyl-[acyl-carrier protein] + NADH + H+ (R13273, EC 1.3.1.118). Catalysed by meromycolic acid enoyl-[acyl-carrier protein] reductase: ABE83_28890.
Propanoyl-CoA + Malonyl-CoA <=> 3,5,7,9,11,13,15,17,19-Nonaoxo-henicosanoyl-[acp]. Propanoyl-CoA + 9 Malonyl-CoA + Acyl-carrier protein <=> 3,5,7,9,11,13,15,17,19-Nonaoxo-henicosanoyl-[acp] + 9 CO2 + 9 CoA (R06644, EC 2.3.1.-). Catalysed by minimal PKS ketosynthase (KS/KS alpha): ABE83_16245; minimal PKS chain-length factor (CLF/KS beta): ABE83_16240; minimal PKS acyl carrier protein: ABE83_16235.
7,9,12-Decaketide intermediate 4 <=> 7,9,12-Decaketide intermediate 5. 7,9,12-Decaketide intermediate 4 + NADPH + H+ <=> 7,9,12-Decaketide intermediate 5 + NADP+ (R09264, EC 1.1.1.-). Catalysed by ketoreductase: ABE83_16230.
Acetyl-CoA <=> Malonyl-CoA. ATP + Acetyl-CoA + HCO3- <=> ADP + Orthophosphate + Malonyl-CoA (R00742, EC 6.4.1.2). Catalysed by acetyl-CoA/propionyl-CoA/long-chain acyl-CoA carboxylase, biotin carboxylase, biotin carboxyl carrier protein: ABE83_12775, ABE83_16265.
Acetaldehyde <=> Acetate. Acetaldehyde + NAD+ + H2O <=> Acetate + NADH + H+ (R00710, EC 1.2.1.3). Catalysed by aldehyde dehydrogenase (NAD+): ABE83_12820, ABE83_20350, ABE83_20545, ABE83_24895, ABE83_26285, ABE83_29505, ABE83_30755.
Acetate <=> Acetyl-CoA. ATP + Acetate + CoA <=> AMP + Diphosphate + Acetyl-CoA (R00235, EC 6.2.1.1). Catalysed by acetyl-CoA synthetase: ABE83_05705, ABE83_10180, ABE83_20200.
Propanoyl-CoA + Acetyl-CoA <=> 2-Methylacetoacetyl-CoA. Propanoyl-CoA + Acetyl-CoA <=> CoA + 2-Methylacetoacetyl-CoA (R00927, EC 2.3.1.16). Catalysed by acetyl-CoA acyltransferase: ABE83_06390, ABE83_26465.
cis-beta-D-Glucosyl-2-hydroxycinnamate <=> cis-2-Hydroxycinnamate. cis-beta-D-Glucosyl-2-hydroxycinnamate + H2O <=> cis-2-Hydroxycinnamate + D-Glucose (R04998, EC 3.2.1.21). Catalysed by beta-glucosidase: ABE83_09700, ABE83_15265, ABE83_25965; beta-glucosidase: ABE83_02600, ABE83_06105, ABE83_09705, ABE83_15725, ABE83_23990.
Acetaldehyde <=> Acetate. Acetaldehyde + NADP+ + H2O <=> Acetate + NADPH + H+ (R00711, EC 1.2.1.-). Catalysed by aldehyde dehydrogenase: ABE83_00825.
Malonyl-CoA <=> Dodecanoyl-[acyl-carrier protein]. Malonyl-CoA + Acetyl-CoA <=> Dodecanoyl-[acyl-carrier protein] (R11671). Catalysed by 3-oxoacyl-[acyl-carrier protein] reductase: ABE83_02135, ABE83_04900, ABE83_05435, ABE83_08685, ABE83_15365, ABE83_19400, fabG (ABE83_21295), ABE83_27910, ABE83_28795, ABE83_28885, ABE83_31295, ABE83_34440; [acyl-carrier-protein] S-malonyltransferase: ABE83_03010, ABE83_24375, ABE83_26000.
7,9,12-Decaketide intermediate 3 <=> UWM6 (R09340). Catalysed by cyclase: ABE83_16250.
UWM6 <=> Rabelomycin (R09341). Catalysed by bifunctional hydroxylase/dehydrase: ABE83_16255.
L-Aspartate <=> Oxaloacetate. L-Aspartate + 2-Oxoglutarate <=> Oxaloacetate + L-Glutamate (R00355, EC 2.6.1.1). Catalysed by aspartate aminotransferase: ABE83_14045.
Phosphoenolpyruvate + Glycerone <=> Pyruvate + Glycerone phosphate (R01012, EC 2.7.1.121). Catalysed by phosphoenolpyruvate---glycerone phosphotransferase subunit DhaK: ABE83_05100, ABE83_33140.
Glycerone phosphate <=> sn-Glycerol 1-phosphate. sn-Glycerol 1-phosphate + NAD+ <=> Glycerone phosphate + NADH + H+ (R05679, EC 1.1.1.261). Catalysed by glycerol-1-phosphate dehydrogenase [NAD(P)+]: ABE83_03705.
Glycerone phosphate <=> sn-Glycerol 1-phosphate. sn-Glycerol 1-phosphate + NADP+ <=> Glycerone phosphate + NADPH + H+ (R05680, EC 1.1.1.261). Catalysed by glycerol-1-phosphate dehydrogenase [NAD(P)+]: ABE83_03705.
Pyruvate <=> Phosphoenolpyruvate. ATP + Pyruvate <=> ADP + Phosphoenolpyruvate (R00200, EC 2.7.1.40). Catalysed by pyruvate kinase: ABE83_10440, ABE83_28050.
Pyruvate <=> Acetyl-CoA. Pyruvate + CoA + NAD+ <=> Acetyl-CoA + CO2 + NADH + H+ (R00209, EC 1.2.1.104). Catalysed by pyruvate dehydrogenase E1 component: ABE83_26090, ABE83_27090; dihydrolipoyl dehydrogenase: ABE83_27105; pyruvate dehydrogenase E2 component (dihydrolipoyllysine-residue acetyltransferase): ABE83_27100.
Pyruvate <=> Acetyl-CoA. 2 Reduced ferredoxin + Acetyl-CoA + CO2 + 2 H+ <=> 2 Oxidized ferredoxin + Pyruvate + CoA (R01196, EC 1.2.7.11). Catalysed by 2-oxoglutarate/2-oxoacid ferredoxin oxidoreductase subunit alpha: ABE83_14210; 2-oxoglutarate/2-oxoacid ferredoxin oxidoreductase subunit beta: ABE83_14215.
Oxaloacetate <=> Phosphoenolpyruvate. GTP + Oxaloacetate <=> GDP + Phosphoenolpyruvate + CO2 (R00431, EC 4.1.1.32). Catalysed by phosphoenolpyruvate carboxykinase (GTP): ABE83_12545.
Oxaloacetate <=> Phosphoenolpyruvate. ITP + Oxaloacetate <=> IDP + Phosphoenolpyruvate + CO2 (R00726, EC 4.1.1.32). Catalysed by phosphoenolpyruvate carboxykinase (GTP): ABE83_12545.
4-Coumarate <=> 4-Hydroxystyrene. 4-Coumarate <=> 4-Hydroxystyrene + CO2 (R02952, EC 4.1.1.102). Catalysed by flavin prenyltransferase: ABE83_21200.
Sinapyl alcohol <=> Syringyl lignin (R03919, EC 1.11.1.21). Catalysed by catalase-peroxidase: ABE83_31905.
Dopamine <=> 3,4-Dihydroxyphenylacetaldehyde. Dopamine + H2O + Oxygen <=> 3,4-Dihydroxyphenylacetaldehyde + Ammonia + Hydrogen peroxide (R04300, EC 1.4.3.4). Catalysed by monoamine oxidase: ABE83_24890.
L-Tyrosine <=> 3,4-Dihydroxy-L-phenylalanine. L-Tyrosine + Oxygen <=> 3,4-Dihydroxy-L-phenylalanine + H2O (R00731, EC 1.14.18.1). Catalysed by tyrosinase: ABE83_01635, ABE83_33420.
L-Tyrosine <=> 3-(4-Hydroxyphenyl)pyruvate. L-Tyrosine + 2-Oxoglutarate <=> 3-(4-Hydroxyphenyl)pyruvate + L-Glutamate (R00734, EC 2.6.1.1, 2.6.1.9). Catalysed by aspartate aminotransferase: ABE83_14045; histidinol-phosphate aminotransferase: ABE83_17990, ABE83_27725, ABE83_28680.
Tyramine <=> Dopamine. Tyramine + Oxygen + NADH + H+ <=> Dopamine + NAD+ + H2O (R02383, EC 1.14.18.1). Catalysed by tyrosinase: ABE83_01635, ABE83_33420.
Coniferyl alcohol <=> Guaiacyl lignin (R02596, EC 1.11.1.21). Catalysed by catalase-peroxidase: ABE83_31905.
4-Coumaryl alcohol <=> p-Hydroxyphenyl lignin (R04007, EC 1.11.1.21). Catalysed by catalase-peroxidase: ABE83_31905.
all-trans-Neurosporene <=> beta-Zeacarotene (R04801, EC 5.5.1.19). Catalysed by lycopene beta-cyclase: ABE83_00575.
Isopentenyl diphosphate + Geranyl diphosphate <=> 2-cis,6-trans-Farnesyl diphosphate. Geranyl diphosphate + Isopentenyl diphosphate <=> 2-cis,6-trans-Farnesyl diphosphate + Diphosphate (R08528, EC 2.5.1.68). Catalysed by short-chain Z-isoprenyl diphosphate synthase: ABE83_12315, ABE83_33315.
Dimethylallyl diphosphate <=> tRNA containing 6-isopentenyladenosine. Dimethylallyl diphosphate + tRNA adenine <=> Diphosphate + tRNA containing 6-isopentenyladenosine (R01122, EC 2.5.1.75). Catalysed by tRNA dimethylallyltransferase: ABE83_08525.
Dimethylallyl diphosphate <=> 1-Hydroxy-2-methyl-2-butenyl 4-diphosphate. Dimethylallyl diphosphate + 2 Oxidized ferredoxin + H2O <=> 1-Hydroxy-2-methyl-2-butenyl 4-diphosphate + 2 Reduced ferredoxin + 2 H+ (R08210, EC 1.17.7.4). Catalysed by 4-hydroxy-3-methylbut-2-en-1-yl diphosphate reductase: ABE83_12180, ABE83_24385.
Chorismate <=> 3-[(1-Carboxyvinyl)oxy]benzoate. Chorismate <=> 3-[(1-Carboxyvinyl)oxy]benzoate + H2O (R10666, EC 4.2.1.151). Catalysed by chorismate dehydratase: ABE83_14505.
3-[(1-Carboxyvinyl)oxy]benzoate <=> 6-Amino-6-deoxyfutalosine. S-Adenosyl-L-methionine + 3-[(1-Carboxyvinyl)oxy]benzoate + H2O <=> 6-Amino-6-deoxyfutalosine + L-Methionine + HCO3- (R10667, EC 2.5.1.120). Catalysed by aminodeoxyfutalosine synthase: ABE83_21210.
Dehypoxanthine futalosine <=> Cyclic dehypoxanthine futalosine. Dehypoxanthine futalosine + S-Adenosyl-L-methionine <=> Cyclic dehypoxanthine futalosine + 5'-Deoxyadenosine + L-Methionine (R08588, EC 1.21.98.1). Catalysed by cyclic dehypoxanthinyl futalosine synthase: ABE83_14495.
Cyclic dehypoxanthine futalosine <=> 1,4-Dihydroxy-6-naphthoate. Cyclic dehypoxanthine futalosine <=> 1,4-Dihydroxy-6-naphthoate + Glycerone (R08589, EC 4.1.99.29). Catalysed by 5,8-dihydroxy-2-naphthoate synthase: ABE83_15460.
Menaquinone <=> Menaquinol. Menaquinone + H+ + NADH <=> Menaquinol + NAD+ (R02964, EC 1.6.5.2). Catalysed by NAD(P)H dehydrogenase (quinone): ABE83_20570, ABE83_21420, ABE83_26400; NAD(P)H dehydrogenase (quinone): ABE83_11120, ABE83_14225, ABE83_25540.
6-Amino-6-deoxyfutalosine <=> Futalosine. 6-Amino-6-deoxyfutalosine + H2O <=> Futalosine + Ammonia (R10695, EC 3.5.4.40). Catalysed by aminodeoxyfutalosine deaminase: ABE83_09105.
Futalosine <=> Dehypoxanthine futalosine. Futalosine + H2O <=> Dehypoxanthine futalosine + Hypoxanthine (R08587, EC 3.2.2.26). Catalysed by futalosine hydrolase: ABE83_15455.
(2S,3S)-2,3-Dihydro-2,3-dihydroxybenzoate <=> 2,3-Dihydroxybenzoate. (2S,3S)-2,3-Dihydro-2,3-dihydroxybenzoate + NAD+ <=> 2,3-Dihydroxybenzoate + NADH + H+ (R01505, EC 1.3.1.28). Catalysed by 2,3-dihydro-2,3-dihydroxybenzoate dehydrogenase: ABE83_19205, ABE83_26410, ABE83_33700.
2,3-Dihydroxybenzoate <=> Enterochelin. 6 ATP + 3 2,3-Dihydroxybenzoate + 3 L-Serine <=> Enterochelin + 6 AMP + 6 Diphosphate (R07644, EC 6.3.2.14). Catalysed by 2,3-dihydroxybenzoate---[aryl-carrier protein] ligase: entE (ABE83_33690).
Phylloquinol <=> Phylloquinone. Phylloquinone + NADH + H+ <=> Phylloquinol + NAD+ (R03816, EC 1.6.5.2). Catalysed by NAD(P)H dehydrogenase (quinone): ABE83_20570, ABE83_21420, ABE83_26400; NAD(P)H dehydrogenase (quinone): ABE83_11120, ABE83_14225, ABE83_25540.
L-Valine <=> 3-Methyl-2-oxobutanoic acid. L-Valine + Pyruvate <=> 3-Methyl-2-oxobutanoic acid + L-Alanine (R01215, EC 2.6.1.66). Catalysed by alanine-synthesizing transaminase: ABE83_12510, ABE83_28195.
L-Valine <=> 3-Methyl-2-oxobutanoic acid. L-Valine + H2O + NAD+ <=> 3-Methyl-2-oxobutanoic acid + Ammonia + NADH + H+ (R01434, EC 1.4.1.23). Catalysed by valine dehydrogenase (NAD+): ABE83_16935.
2-Oxoglutarate <=> Succinyl-CoA. 2 Reduced ferredoxin + Succinyl-CoA + CO2 + 2 H+ <=> 2 Oxidized ferredoxin + 2-Oxoglutarate + CoA (R01197, EC 1.2.7.11, 1.2.7.3). Catalysed by 2-oxoglutarate/2-oxoacid ferredoxin oxidoreductase subunit alpha: ABE83_14210; 2-oxoglutarate/2-oxoacid ferredoxin oxidoreductase subunit beta: ABE83_14215.
2-Oxoglutarate <=> Succinyl-CoA. 2-Oxoglutarate + CoA + NAD+ <=> Succinyl-CoA + CO2 + NADH + H+ (R08549, EC 1.2.1.105). Catalysed by dihydrolipoyl dehydrogenase: ABE83_27105; multifunctional 2-oxoglutarate metabolism enzyme: kgd (ABE83_11015).
L-Glutamate <=> 2-Oxoglutarate. 2 L-Glutamate + NADP+ <=> L-Glutamine + 2-Oxoglutarate + NADPH + H+ (R00114, EC 1.4.1.13). Catalysed by glutamate synthase (NADPH) large chain: ABE83_27870; glutamate synthase (NADPH) small chain: gltD (ABE83_27875).
L-Glutamate <=> L-Glutamyl 5-phosphate. ATP + L-Glutamate <=> ADP + L-Glutamyl 5-phosphate (R00239, EC 2.7.2.11). Catalysed by glutamate 5-kinase: ABE83_25200.
L-Glutamate <=> N-Acetyl-L-glutamate. Acetyl-CoA + L-Glutamate <=> CoA + N-Acetyl-L-glutamate (R00259, EC 2.3.1.1). Catalysed by amino-acid N-acetyltransferase: ABE83_20765; glutamate N-acetyltransferase / amino-acid N-acetyltransferase: ABE83_30190; N-acetylglutamate synthase: ABE83_11810.
N-Acetyl-L-glutamate <=> N-Acetyl-L-glutamate 5-phosphate. ATP + N-Acetyl-L-glutamate <=> ADP + N-Acetyl-L-glutamate 5-phosphate (R02649, EC 2.7.2.8). Catalysed by acetylglutamate kinase: ABE83_30195.
L-Glutamate + L-Aspartate 4-semialdehyde <=> 2-Oxoglutarate + L-2,4-Diaminobutanoate (R06977, EC 2.6.1.76). Catalysed by diaminobutyrate-2-oxoglutarate transaminase: ABE83_02350, ABE83_08485, ABE83_28655.
Links L-2,4-Diaminobutanoate and 1,3-Diaminopropane. L-2,4-Diaminobutanoate <=> 1,3-Diaminopropane + CO2 (R07650, EC 4.1.1.86). Catalysed by L-2,4-diaminobutyrate decarboxylase: ABE83_04990, ABE83_24060, ABE83_28030.
Uroporphyrinogen I <=> Coproporphyrinogen I. Uroporphyrinogen I <=> Coproporphyrinogen I + 4 CO2 (R04972, EC 4.1.1.37). Catalysed by uroporphyrinogen decarboxylase: ABE83_06370.
Coproporphyrinogen III <=> Coproporphyrin III. Coproporphyrinogen III + 3 Oxygen <=> Coproporphyrin III + 3 Hydrogen peroxide (R04178, EC 1.3.3.15). Catalysed by protoporphyrinogen/coproporphyrinogen III oxidase: ABE83_06355, ABE83_33325.
Protoporphyrin <=> Magnesium protoporphyrin. ATP + Protoporphyrin + Magnesium cation + H2O <=> ADP + Orthophosphate + Magnesium protoporphyrin + 2 H+ (R03877, EC 6.6.1.1). Catalysed by magnesium chelatase subunit D: ABE83_28700.
Heme <=> Heme O. Heme + H2O + trans,trans-Farnesyl diphosphate <=> Heme O + Diphosphate (R07411, EC 2.5.1.141). Catalysed by heme o synthase: ABE83_28405.
Heme O <=> Heme A. Heme O + H2O + 2 Acceptor <=> Heme A + 2 Reduced acceptor (R07412, EC 1.17.99.9). Catalysed by heme a synthase: ABE83_28415.
Heme <=> Biliverdin. Heme + 6 Reduced ferredoxin + 3 Oxygen + 6 H+ <=> Biliverdin + Fe2+ + CO + 6 Oxidized ferredoxin + 3 H2O (R11579, EC 1.14.15.20). Catalysed by heme oxygenase (biliverdin-producing, ferredoxin): ABE83_26695.
3-Phospho-D-glycerate <=> 3-Phospho-D-glyceroyl phosphate. ATP + 3-Phospho-D-glycerate <=> ADP + 3-Phospho-D-glyceroyl phosphate (R01512, EC 2.7.2.3). Catalysed by phosphoglycerate kinase: pgk (ABE83_28335).
3-Phospho-D-glycerate <=> 3-Phosphonooxypyruvate. 3-Phospho-D-glycerate + NAD+ <=> 3-Phosphonooxypyruvate + NADH + H+ (R01513, EC 1.1.1.95). Catalysed by D-3-phosphoglycerate dehydrogenase / 2-oxoglutarate reductase: ABE83_09820.
L-Serine <=> Pyruvate. L-Serine <=> Pyruvate + Ammonia (R00220, EC 4.3.1.17, 4.3.1.19). Catalysed by L-serine dehydratase: ABE83_10035; threonine dehydratase: ABE83_12645.
L-Serine <=> O-Phospho-L-serine. O-Phospho-L-serine + H2O <=> L-Serine + Orthophosphate (R00582, EC 3.1.3.3). Catalysed by phosphoserine phosphatase: ABE83_28920.
O-Phospho-L-serine <=> 3-Phosphonooxypyruvate. O-Phospho-L-serine + 2-Oxoglutarate <=> 3-Phosphonooxypyruvate + L-Glutamate (R04173, EC 2.6.1.52). Catalysed by phosphoserine aminotransferase: ABE83_15160.
L-Serine <=> L-Cysteine. L-Serine + Hydrogen sulfide <=> L-Cysteine + H2O (R00891, EC 4.2.1.22). Catalysed by cystathionine beta-synthase: ABE83_06530, ABE83_22625.
L-Serine <=> L-Cystathionine. L-Serine + L-Homocysteine <=> L-Cystathionine + H2O (R01290, EC 4.2.1.22). Catalysed by cystathionine beta-synthase: ABE83_06530, ABE83_22625.
L-Cystathionine <=> L-Cysteine. L-Cystathionine + H2O <=> L-Cysteine + Ammonia + 2-Oxobutanoate (R01001, EC 4.4.1.1). Catalysed by cystathionine gamma-lyase: ABE83_18050.
L-Cystathionine <=> L-Homocysteine. L-Cystathionine + H2O <=> L-Homocysteine + Ammonia + Pyruvate (R01286, EC 4.4.1.13). Catalysed by cysteine-S-conjugate beta-lyase: ABE83_19640.
L-Homocysteine <=> L-Methionine. 5-Methyltetrahydrofolate + L-Homocysteine <=> Tetrahydrofolate + L-Methionine (R00946, EC 2.1.1.13). Catalysed by 5-methyltetrahydrofolate--homocysteine methyltransferase: ABE83_29775.
2-(2'-Methylthio)ethylmalic acid <=> 3-(2'-Methylthio)ethylmalic acid (R08620, EC 4.2.1.170). Catalysed by 3-isopropylmalate/(R)-2-methylmalate dehydratase large subunit: ABE83_09470.
2-Oxo-5-methylthiopentanoic acid <=> Homomethionine. 2-Oxo-5-methylthiopentanoic acid + L-Amino acid <=> Homomethionine + 2-Oxo acid (R08622, EC 2.6.1.-). Catalysed by branched-chain amino acid aminotransferase: ABE83_09755, ABE83_30370.
L-Homocysteine <=> L-Methionine. 5-Methyltetrahydropteroyltri-L-glutamate + L-Homocysteine <=> Tetrahydropteroyltri-L-glutamate + L-Methionine (R04405, EC 2.1.1.14). Catalysed by 5-methyltetrahydropteroyltriglutamate--homocysteine methyltransferase: ABE83_04995.
L-Homocysteine <=> L-Methionine. S-Methyl-L-methionine + L-Homocysteine <=> 2 L-Methionine (R11063, EC 2.1.1.10). Catalysed by homocysteine S-methyltransferase: ABE83_06750.
D-Glycerate <=> 2-Phospho-D-glycerate. D-Glycerate + ATP <=> 2-Phospho-D-glycerate + ADP (R08572, EC 2.7.1.165). Catalysed by glycerate 2-kinase: ABE83_00270, ABE83_04800.
2-Phospho-D-glycerate <=> Phosphoenolpyruvate. 2-Phospho-D-glycerate <=> Phosphoenolpyruvate + H2O (R00658, EC 4.2.1.11). Catalysed by enolase 1/2/3: eno (ABE83_12035), eno (ABE83_22550).
2-Phospho-D-glycerate <=> 3-Phospho-D-glycerate (R01518, EC 5.4.2.11). Catalysed by 2,3-bisphosphoglycerate-dependent phosphoglycerate mutase: ABE83_16095.
Ammonia <=> L-Glutamine. L-Glutamine + H2O <=> L-Glutamate + Ammonia (R00256, EC 3.5.1.2, 6.3.5.5). Catalysed by glutaminase: ABE83_00850, ABE83_33870; carbamoyl-phosphate synthase large subunit: carB; carbamoyl-phosphate synthase small subunit: ABE83_06935, ABE83_30670; phosphoribosylformylglycinamidine synthase subunit PurQ / glutaminase: ABE83_16980.
L-Proline <=> (S)-1-Pyrroline-5-carboxylate. L-Proline + NAD+ <=> (S)-1-Pyrroline-5-carboxylate + NADH + H+ (R01248, EC 1.5.1.2). Catalysed by pyrroline-5-carboxylate reductase: ABE83_20895.
L-Proline <=> (S)-1-Pyrroline-5-carboxylate. L-Proline + NADP+ <=> (S)-1-Pyrroline-5-carboxylate + NADPH + H+ (R01251, EC 1.5.1.2). Catalysed by pyrroline-5-carboxylate reductase: ABE83_20895.
L-Proline <=> (S)-1-Pyrroline-5-carboxylate. L-Proline + Quinone <=> (S)-1-Pyrroline-5-carboxylate + Hydroquinone (R01253, EC 1.5.5.2). Catalysed by proline dehydrogenase: ABE83_09790.
ATP + Glycerol <=> ADP + sn-Glycerol 3-phosphate (R00847, EC 2.7.1.30). Catalysed by glycerol kinase: glpK (ABE83_29760).
Links sn-Glycerol 3-phosphate and Glycerol. sn-Glycerol 3-phosphate + H2O <=> Glycerol + Orthophosphate (R00841, EC 3.1.3.21). Catalysed by glycerol-1-phosphatase: ABE83_29030.
